One carbon pool by folate in an organism or community that the file does not name
Subsystem of allOutput (diCenzo-GC/S_meliloti_pSymA_swapping), a genome-scale metabolic model of an organism or community that the file does not name. It holds 9 reactions and 13 genes.
The model file names no subsystems; reactions are grouped by the subsystem or pathway that their identifiers have in BiGG, VMH, KEGG or MetaCyc, so a group may be only a fragment of its pathway.

1. 5-methyltetrahydrofolate:NADP+ oxidoreductase, EC 1.5.1.20
   NADP + 5-Methyltetrahydrofolate ⇌ NADPH + 5-10-Methylenetetrahydrofolate + H+  (cytosol)
   Genes: Annotated_BL225C.CDS.9154 or Annotated_BL225C.CDS.8932

2. 5,10-methylenetetrahydrofolate:NADP+ oxidoreductase, EC 1.5.1.5
   NADP + 5-10-Methylenetetrahydrofolate ⇌ NADPH + 5-10-Methenyltetrahydrofolate  (cytosol)
   Genes: (Annotated_BL225C.CDS.7445 or Annotated_BL225C.CDS.10323) and (Annotated_BL225C.CDS.7445 or Annotated_BL225C.CDS.10323)

3. 5,10-Methenyltetrahydrofolate 5-hydrolase(decyclizing), EC 3.5.4.9
   H2O + 5-10-Methenyltetrahydrofolate ⇌ H+ + 10-Formyltetrahydrofolate  (cytosol)
   Genes: ((Annotated_BL225C.CDS.7445 or Annotated_BL225C.CDS.10323) and (Annotated_BL225C.CDS.7445 or Annotated_BL225C.CDS.10323)) or Annotated_BL225C.CDS.9346

4. L-Methionyl-tRNA formyltransferase, EC 2.1.2.9
   L-Methionyl-tRNA + 10-Formyltetrahydrofolate → Tetrahydrofolate + N-Formylmethionyl-tRNA  (cytosol)
   Genes: Annotated_BL225C.CDS.7201

5. 5,6,7,8-Tetrahydrofolate:NADP+ oxidoreductase, EC 1.5.1.3
   NADP + Tetrahydrofolate ⇌ NADPH + H+ + Dihydrofolate  (cytosol)
   Genes: (Annotated_BL225C.CDS.11735 or Annotated_BL225C.CDS.8950 or Annotated_BL225C.CDS.2092 or Annotated_BL225C.CDS.9577) or Annotated_BL225C.CDS.7938

6. Dihydrofolate:NADP+ oxidoreductase, EC 1.5.1.3
   NADP + Dihydrofolate ⇌ NADPH + Folate + H+  (cytosol)
   Genes: (Annotated_BL225C.CDS.11735 or Annotated_BL225C.CDS.8950 or Annotated_BL225C.CDS.2092 or Annotated_BL225C.CDS.9577) or Annotated_BL225C.CDS.7938

7. Formate:tetrahydrofolate ligase (ADP-forming), EC 6.3.4.3
   Tetrahydrofolate + ATP + Formate ⇌ Phosphate + ADP + 10-Formyltetrahydrofolate  (cytosol)
   Genes: Annotated_BL225C.CDS.9346

8. 5-methyltetrahydrofolate:NAD+ oxidoreductase, EC 1.5.1.20
   NAD + 5-Methyltetrahydrofolate ⇌ NADH + 5-10-Methylenetetrahydrofolate + H+  (cytosol)
   Genes: Annotated_BL225C.CDS.9154 or Annotated_BL225C.CDS.8932

9. 5-Formyltetrahydrofolate cyclo-ligase (ADP-forming), EC 6.3.3.2
   ATP + 5-Formyltetrahydrofolate → Phosphate + ADP + 5-10-Methenyltetrahydrofolate  (cytosol)
   Genes: Annotated_BL225C.CDS.9722 or Annotated_BL225C.CDS.10317